Cardiolipin Biosynthesis CL(i-13:0/i-14:0/18:2(9Z,11Z)/22:0) (SMP0391313)

Organism: Homo sapiens
Category: Metabolite Pathway / Metabolic

Description:
Cardiolipin (CL) is an important component of the inner mitochondrial membrane where it constitutes about 20% of the total lipid composition. It is essential for the optimal function of numerous enzymes that are involved in mitochondrial energy metabolism (Wikipedia). Cardiolipin biosynthesis occurs mainly in the mitochondria, but there also exists an alternative synthesis route for CDP-diacylglycerol that takes place in the endoplasmic reticulum. This second route may supplement this pathway. All membrane-localized enzymes are coloured dark green in the image. First, dihydroxyacetone phosphate (or glycerone phosphate) from glycolysis is used by the cytosolic enzyme glycerol-3-phosphate dehydrogenase [NAD(+)] to synthesize sn-glycerol 3-phosphate. Second, the mitochondrial outer membrane enzyme glycerol-3-phosphate acyltransferase esterifies an acyl-group to the sn-1 position of sn-glycerol 3-phosphate to form 1-acyl-sn-glycerol 3-phosphate (lysophosphatidic acid or LPA). Third, the enzyme 1-acyl-sn-glycerol-3-phosphate acyltransferase converts LPA into phosphatidic acid (PA or 1,2-diacyl-sn-glycerol 3-phosphate) by esterifying an acyl-group to the sn-2 position of the glycerol backbone. PA is then transferred to the inner mitochondrial membrane to continue cardiolipin synthesis. Fourth, magnesium-dependent phosphatidate cytidylyltransferase catalyzes the conversion of PA into CDP-diacylglycerol. Fifth, CDP-diacylglycerol--glycerol-3-phosphate 3-phosphatidyltransferase synthesizes phosphatidylglycerophosphate (PGP). Sixth, phosphatidylglycerophosphatase and protein-tyrosine phosphatase dephosphorylates PGP to form phosphatidylglycerol (PG). Last, cardiolipin synthase catalyzes the synthesis of cardiolipin by transferring a phosphatidyl group from a second CDP-diacylglycerol to PG. It requires a divalent metal cation cofactor.

Reactions among these elements:
1. Dihydroxyacetone phosphate + NADH => Glycerol 3-phosphate + NAD; enzyme: Glycerol-3-phosphate dehydrogenase [NAD(+)], cytoplasmic (GPD1)
2. Isotridecanoyl-CoA + Glycerol 3-phosphate => Coenzyme A + LysoPA(i-13:0/0:0); enzyme: Glycerol-3-phosphate acyltransferase (GPAM)
3. LysoPA(i-13:0/0:0) + Isotetradecanoyl-CoA => PA(i-13:0/i-14:0) + Coenzyme A; enzyme: 1-Acyl-sn-glycerol-3-phosphate acyltransferase epsilon (AGPAT5)
4. Cytidine triphosphate + PA(i-13:0/i-14:0) => Pyrophosphate + CDP-DG(i-13:0/i-14:0); enzyme: Phosphatidate cytidylyltransferase 2 (CDS2)
5. CDP-DG(i-13:0/i-14:0) + Glycerol 3-phosphate => PGP(i-13:0/i-14:0) + Cytidine monophosphate; enzyme: CDP-diacylglycerol--glycerol-3-phosphate 3-phosphatidyltransferase, mitochondrial (PGS1)

Proteins:
Glycerol-3-phosphate dehydrogenase [NAD(+)], cytoplasmic (GPD1, P21695); 1-Acyl-sn-glycerol-3-phosphate acyltransferase epsilon (AGPAT5, Q9NUQ2); Phosphatidate cytidylyltransferase 2 (CDS2, O95674); CDP-diacylglycerol--glycerol-3-phosphate 3-phosphatidyltransferase, mitochondrial (PGS1, Q32NB8); Phosphatidylglycerophosphatase and protein-tyrosine phosphatase 1 (PTPMT1, Q8WUK0); Cardiolipin synthase (CRLS1, Q9UJA2); Glycerol-3-phosphate acyltransferase

Genes in the diagram:
GPAM

Metabolites:
CDP-DG(i-13:0/i-14:0); Coenzyme A; Cytidine monophosphate; Cytidine triphosphate; Dihydroxyacetone phosphate; Glycerol 3-phosphate; Hydrogen Ion; Isotetradecanoyl-CoA; Isotridecanoyl-CoA; LysoPA(i-13:0/0:0); NAD; NADH; PA(i-13:0/i-14:0); PG(16:0/16:0); PGP(i-13:0/i-14:0); Phosphate; Pyrophosphate; Water

References:
PMID 16678169, PMID 21173190, PMID 22409430, PMID 18238778, PMID 16460752, PMID 24549054, PMID 7772607, PMID 14702039, PMID 17974005